Selenocompound metabolism in Ornithinibacillus contaminans
Subsystem of 694055.4 (emmamglass/ProbioticsAndWomensHealth), a genome-scale metabolic model of Ornithinibacillus contaminans. It holds 7 reactions and 24 genes.
The model file names no subsystems; reactions are grouped by the subsystem or pathway that their identifiers have in BiGG, VMH, KEGG or MetaCyc, so a group may be only a fragment of its pathway.
Identifiers like tsm:ASU32_13775 are KEGG genes, often of other species, which seem to stand in for this genome's matching genes.

1. Hydrogen selenide:NADP+ oxidoreductase, EC 1.8.1.-, 1.8.1.9
   Selenite + 3 NADPH + 4 H+ <-> 3 H2O + 3 NADP + Selenide  (cytosol)
   Genes: tsm:ASU32_13775 or bts:Btus_0360 or hcv:FTV88_2844 or kyr:CVV65_01460 or lao:AOX59_18420 or rfe:RF_0700 or mkn:MKAN_27165 or elz:FCS00_15495 or coh:EAV92_17575 or marm:YQ22_06110 or kfv:AS188_07430 or lao:AOX59_04760

2. Selenide,Water Dikinase, EC 2.7.9.3
   H2O + ATP + Selenide <-> Selenophosphate + Phosphate + AMP + H+  (cytosol)
   Genes: saca:FFV09_15055

3. methaneselenol:NADP+ oxidoreductase, EC 1.8.1.9
   Methylselenic acid + 2 NADPH + 3 H+ <-> Methaneselenol + 2 H2O + 2 NADP  (cytosol)
   Genes: tsm:ASU32_13775 or bts:Btus_0360 or hcv:FTV88_2844 or kyr:CVV65_01460 or lao:AOX59_18420 or rfe:RF_0700 or mkn:MKAN_27165 or elz:FCS00_15495 or coh:EAV92_17575 or marm:YQ22_06110 or kfv:AS188_07430 or lao:AOX59_04760

4. Selenomethionine methanethiol-lyase (deaminating), EC 4.4.1.1, 4.4.1.11
   Selenomethionine + H2O <-> Methaneselenol + NH3 + 2-Oxobutyrate  (cytosol)
   Genes: ppun:PP4_08180

5. ATP:selenate adenylyltransferase, EC 2.7.7.4
   Selenate + ATP <-> PPi + Adenylylselenate  (cytosol)
   Genes: bvl:BF3285c1_0489 or nio:NITINOP_1277 or rpc:RPC_4017 or pmob:HG718_01310 or brk:CWS35_01960 or fer:FNB15_04195

6. Selenocystathionine L-homocysteine-lyase (deaminating), EC 4.4.1.8
   Selenocystathionine + H2O <-> Selenohomocysteine + NH3 + Pyruvate  (cytosol)
   Genes: vpn:A21D_02854 or fno:Fnod_0217

7. 5-methyltetrahydropteroyltri-L-glutamate:L-selenohomocysteine Se-methyltransferase, EC 2.1.1.13, 2.1.1.14
   5-Methyltetrahydropteroyltri-L-glutamate + Selenohomocysteine <-> Tetrahydropteroyltri-L-glutamate + Selenomethionine  (cytosol)
   Genes: daa:AKL17_2636 or vhl:BME96_03810

Genes: tsm:ASU32_13775, bts:Btus_0360, hcv:FTV88_2844, kyr:CVV65_01460, lao:AOX59_18420, rfe:RF_0700, mkn:MKAN_27165, elz:FCS00_15495, coh:EAV92_17575, marm:YQ22_06110, kfv:AS188_07430, lao:AOX59_04760, bvl:BF3285c1_0489, nio:NITINOP_1277, rpc:RPC_4017, pmob:HG718_01310, brk:CWS35_01960, fer:FNB15_04195, ppun:PP4_08180, vpn:A21D_02854, fno:Fnod_0217, daa:AKL17_2636, vhl:BME96_03810, saca:FFV09_15055